One subsystem of Path2Models BMID000000141948, a genome-scale metabolic model of Methylovorus sp. (strain SIP3-4): 14 reactions and 17 genes.
The model assigns no subsystems; reactions are grouped by the KEGG pathway of their KEGG reaction, so a group may be only a fragment of its pathway. Arrows are two-way because the pipeline did not curate directions.

- CO(2) + D-ribulose 5-phosphate(2-) + NADPH <=> 6-phosphonatooxy-D-gluconate + NADP(+) in the intracellular. 6-phospho-D-gluconate:NADP+ 2-oxidoreductase (decarboxylating) (EC 1.1.1.-, 1.1.1.44), encoded by Msip34_1094 or MetaCyc_GHXQ_1124_MONOMER.
- H(+) + 6-O-phosphono-D-glucono-1,5-lactone + NADPH <=> NADP(+) + beta-D-glucose 6-phosphate(2-) in the intracellular. D-glucose-6-phosphate:NADP+ 1-oxidoreductase (EC 1.1.1.49), encoded by Msip34_1093 or MetaCyc_GHXQ_1123_MONOMER.
- CO(2) + 2-oxoglutarate + NADPH <=> NADP(+) + isocitrate(3-) in the intracellular. Isocitrate:NADP+ oxidoreductase (decarboxylating) (EC 1.1.1.42), encoded by Msip34_0589.
- H(+) + glutathione disulfide(2-) + NADPH <=> NADP(+) + 2 glutathione in the intracellular. glutathione:NADP+ oxidoreductase (EC 1.6.4.2, 1.8.1.7), encoded by MetaCyc_GHXQ_677_MONOMER.
- hydrogen peroxide + 2 glutathione <=> glutathione disulfide(2-) + 2 H2O in the intracellular. glutathione:hydrogen-peroxide oxidoreductase (EC 1.11.1.9), encoded by Msip34_1602 or MetaCyc_GHXQ_1642_MONOMER.
- lipid + glutathione disulfide(2-) + 2 H2O <=> alkyl hydroperoxide + 2 glutathione in the intracellular. glutathione:lipid-hydroperoxide oxidoreductase (EC 1.11.1.12), encoded by MetaCyc_GHXQ_1642_MONOMER.
- H(+) + glutathione + ADP + phosphate <=> glycine + ATP + L-gamma-glutamyl-L-cysteinate(1-) in the intracellular. gamma-L-glutamyl-L-cysteine:glycine ligase (ADP-forming) (EC 6.3.2.3), encoded by Msip34_2592 or MetaCyc_GHXQ_2647_MONOMER.
- H(+) + L-gamma-glutamyl-L-cysteinate(1-) + ADP + phosphate <=> ATP + L-cysteine zwitterion + L-glutamate in the intracellular. L-glutamate:L-cysteine gamma-ligase (ADP-forming) (EC 6.3.2.2), encoded by Msip34_2591 or MetaCyc_GHXQ_2646_MONOMER.
- H2O + L-cysteinylglycine <=> glycine + L-cysteine zwitterion in the intracellular. L-cysteinylglycine dipeptidase (EC 3.4.11.1, 3.4.11.2, 3.4.11.23, 3.4.13.-, 3.4.13.18, 3.4.13.3), encoded by Msip34_0239 or Msip34_0660.
- H2O + R-S-Cysteinylglycine <=> S-alkyl-L-cysteine + glycine in the intracellular. R04951 (EC 3.4.11.1, 3.4.11.2, 3.4.11.23, 3.4.13.-), encoded by Msip34_0239 or Msip34_0660.
- hexyl group + R-S-Glutathione <=> glutathione + RX in the intracellular. RX:glutathione R-transferase (EC 2.5.1.18), encoded by Msip34_0612.
- H(+) + 5'-S-methyl-5'-thioadenosine + spermine(4+) <=> spermidine(3+) + S-adenosylmethioninaminium in the intracellular. S-adenosylmethioninamine:spermidine 3-aminopropyltransferase (EC 2.5.1.16, 2.5.1.22), encoded by Msip34_0893.
- H(+) + spermidine(3+) + 5'-S-methyl-5'-thioadenosine <=> putrescine + S-adenosylmethioninaminium in the intracellular. S-adenosylmethioninamine:putrescine 3-aminopropyltransferase (EC 2.5.1.16), encoded by Msip34_0893 or MetaCyc_GHXQ_918_MONOMER.
- H(+) + 5'-S-methyl-5'-thioadenosine + aminopropylcadaverine <=> S-adenosylmethioninaminium + cadaverine in the intracellular. S-adenosylmethioninamine:cadaverine 3-aminopropyltransferase (EC 2.5.1.16), encoded by Msip34_0893.

Subsystem: Glutathione metabolism